One subsystem of Neisseria meningitidis MC58 SEED model (ModelSEED/ProjectNotebooks), a genome-scale metabolic model of Neisseria meningitidis MC58: 3 reactions and 2 genes.

1. UTP:alpha-D-glucose-1-phosphate uridylyltransferase, EC 2.7.7.9
   UTP + Glucose-1-phosphate <-> PPi + UDP-glucose  (cytosol)
   Genes: peg.615

2. ATP:D-glucose 6-phosphotransferase, EC 2.7.1.1
   ATP + beta-D-Glucose <-> ADP + beta-D-Glucose 6-phosphate  (cytosol)
   Genes: peg.1338

3. ATP:D-glucose 6-phosphotransferase, EC 2.7.1.1
   ATP + D-Glucose <-> ADP + D-glucose-6-phosphate  (cytosol)
   Genes: peg.1338

Genes: peg.615, peg.1338

Subsystem: Sucrose Metabolism